A KEGG organism pathway
Organism: Aeromonas hydrophila YL17 (Prokaryotes > Bacteria > other Gammaproteobacteria > Aeromonas)
Derived from the reference map by orthology, which does not show that the pathway is active here.

## Reactions
  Benzoyl phosphate => Benzoate. Benzoyl phosphate + H2O <=> Benzoate + Orthophosphate (R01421, EC 3.6.1.7). Catalysed by acylphosphatase: AI20_08185.
  Phenol => 4-Hydroxybenzoate. 4-Hydroxybenzoate <=> Phenol + CO2 (R01238, EC 4.1.1.61). Catalysed by flavin prenyltransferase: AI20_01615.
  Benzamide => Benzoate. Benzamide + H2O <=> Benzoate + Ammonia (R05590, EC 3.5.1.4). Catalysed by amidase: AI20_15570.

Name of this pathway: Aminobenzoate degradation - Aeromonas hydrophila YL17
KEGG pathway ahd00627
Class: Metabolism > Xenobiotics biodegradation and metabolism
